ModelinRefCondition_lipidX_c (bgoli/cbmpy-dev): Methylglyoxal Metabolism
Organism: an organism or community that the file does not name
3 reactions.
The model file names no subsystems; reactions are grouped by the subsystem or pathway that their identifiers have in BiGG, VMH, KEGG or MetaCyc, so a group may be only a fragment of its pathway.

- Dihydroxyacetone phosphate => Phosphate + Methylglyoxal in the cytosol. methylglyoxal synthase (EC 4.2.3.3), no gene assigned.
- Reduced glutathione + Methylglyoxal <=> (R)-S-Lactoylglutathione in the cytosol. lactoylglutathione lyase (EC 4.4.1.5), no gene assigned.
- H2O + (R)-S-Lactoylglutathione => H+ + Reduced glutathione + D-Lactate in the cytosol. hydroxyacylglutathione hydrolase (EC 3.1.2.6), no gene assigned.